Mismatch repair - Enterobacter ludwigii EN-119
KEGG pathway elg03430
Organism: Enterobacter ludwigii EN-119 (Prokaryotes > Bacteria > Enterobacteria > Enterobacter)
The steps and any description are KEGG's general ones. This genome's genes are matched to them by orthology.
Class: Genetic Information Processing > Replication and repair

Genes
* BH714_21990: DNA mismatch repair protein MutS [K03555]
* BH714_16530: DNA mismatch repair protein MutL [K03572]
* BH714_21615: DNA mismatch repair endonuclease MutH [K03573]
* BH714_12765: DNA helicase II [K03657; EC 5.6.2.4]
* BH714_23165: DNA helicase II [K03657; EC 5.6.2.4]
* BH714_10765: exodeoxyribonuclease I [K01141; EC 3.1.11.1]
* BH714_12830: exodeoxyribonuclease VII large subunit [K03601; EC 3.1.11.6]
* BH714_00775: exodeoxyribonuclease VII small subunit [K03602; EC 3.1.11.6]
* BH714_09610: exodeoxyribonuclease X [K10857; EC 3.1.11.-]
* BH714_21315: single-stranded-DNA-specific exonuclease RecJ [K07462; EC 3.1.-.-]
* BH714_19145: ssDNA-binding protein [K03111]
* BH714_18800: DNA polymerase III subunit alpha [K02337; EC 2.7.7.7]
* BH714_15210: DNA polymerase III subunit beta [K02338; EC 2.7.7.7]
* BH714_01075: DNA polymerase III subunit gamma/tau [K02343; EC 2.7.7.7]
* BH714_02205: DNA polymerase III subunit delta [K02340; EC 2.7.7.7]
* BH714_04560: DNA polymerase III subunit delta' [K02341; EC 2.7.7.7]
* BH714_00080: DNA polymerase III subunit epsilon [K02342; EC 2.7.7.7]
* BH714_09600: DNA polymerase III subunit theta [K02345; EC 2.7.7.7]
* BH714_19720: DNA polymerase III subunit chi [K02339; EC 2.7.7.7]
* BH714_17800: DNA polymerase III subunit psi [K02344; EC 2.7.7.7]
* ligA (BH714_12390): DNA ligase (NAD(+)) LigA [K01972; EC 6.5.1.2]
* BH714_15630: DNA ligase B [K01972; EC 6.5.1.2]
* BH714_13675: DNA adenine methylase [K06223; EC 2.1.1.72]
